One subsystem of bin19.mdl (vicru93/Community-scale-metabolic-modelling-in-AD), a genome-scale metabolic model of an organism or community that the file does not name: 3 reactions and 6 genes.
The model file names no subsystems; reactions are grouped by the subsystem or pathway that their identifiers have in BiGG, VMH, KEGG or MetaCyc, so a group may be only a fragment of its pathway.

1. Sedoheptulose 1,7-bisphosphate D-glyceraldehyde-3-phosphate-lyase, EC 4.1.2.-, 4.1.2.13
   Sedoheptulose 1,7-bisphosphate <-> Glycerone-phosphate + D-Erythrose4-phosphate  (cytosol)
   Genes: bin19.fa_assembly.RAST.CDS.1186 and bin19.fa_assembly.RAST.CDS.1186_mRNA

2. D-Fructose 6-phosphate:D-glyceraldehyde-3-phosphate glycolaldehyde transferase, EC 2.2.1.1
   D-fructose-6-phosphate + Glyceraldehyde3-phosphate <-> D-Xylulose5-phosphate + D-Erythrose4-phosphate  (cytosol)
   Genes: (bin19.fa_assembly.RAST.CDS.99_mRNA and bin19.fa_assembly.RAST.CDS.99) or (bin19.fa_assembly.RAST.CDS.98 and bin19.fa_assembly.RAST.CDS.98_mRNA)

3. Sedoheptulose 1,7-bisphosphate 1-phosphohydrolase, EC 3.1.3.37, 3.1.3.11
   H2O + Sedoheptulose 1,7-bisphosphate -> Phosphate + Sedoheptulose7-phosphate  (cytosol)

Genes: bin19.fa_assembly.RAST.CDS.1186, bin19.fa_assembly.RAST.CDS.1186_mRNA, bin19.fa_assembly.RAST.CDS.99_mRNA, bin19.fa_assembly.RAST.CDS.99, bin19.fa_assembly.RAST.CDS.98, bin19.fa_assembly.RAST.CDS.98_mRNA

Subsystem: Carbon fixation in photosynthetic organisms